metabat1.59 (gzampieri/syntrophy): Thiamine metabolism
Organism: an organism or community that the file does not name
6 reactions and 6 genes.
The model file names no subsystems; reactions are grouped by the subsystem or pathway that their identifiers have in BiGG, VMH, KEGG or MetaCyc, so a group may be only a fragment of its pathway.

reaction | equation | compartment | EC | gene rule | PMID
2-methyl-4-amino-5-hydroxymethylpyrimidine-diphosphate:4-methyl-5-(2-phosphoethyl)-thiazole 2-methyl-4-aminopyridine-5-methenyltransferase | 4-Methyl-5--2-phosphoethyl-thiazole + 4-Amino-2-methyl-5-diphosphomethylpyrimidine → PPi + Thiamine phosphate | cytosol | 2.5.1.3 | metabat1_59__contig889_1293 | -
ATP:thiamin-phosphate phosphotransferase | H+ + ATP + Thiamine phosphate → TPP + ADP | cytosol | 2.7.4.16 | metabat1_59__contig889_785 | -
Thiamin diphosphate phosphohydrolase | TPP + H2O → 2 H+ + Phosphate + Thiamine phosphate | cytosol | 3.6.1.15 | metabat1_59__contig889_1104 | -
thiamin monophosphate phosphohydrolase | H2O + Thiamine phosphate → Phosphate + Thiamin | cytosol | 3.1.3.1 | metabat1_59__contig889_580 | -
thiC (gene name) | S-Adenosyl-L-methionine + AIR → 2 H+ + Formate + L-Methionine + CO + 4-Amino-5-phosphomethyl-2-methylpyrimidine + 5'-Deoxyadenosine | cytosol | 4.1.99.17 | metabat1_59__contig889_594 or metabat1_59__contig889_635 | -
thiamine-phosphate diphosphorylase | H+ + 4-Amino-2-methyl-5-diphosphomethylpyrimidine + 2-(2-Carboxy-4-methylthiazol-5-yl)ethyl phosphate → CO2 + PPi + Thiamine phosphate | cytosol | 2.5.1.3 | metabat1_59__contig889_1293 | -

Genes: metabat1_59__contig889_1104, metabat1_59__contig889_785, metabat1_59__contig889_580, metabat1_59__contig889_1293, metabat1_59__contig889_594, metabat1_59__contig889_635